One subsystem of Arnold2014_WT_Cntl_Loopless_Rmin (HAHerrmann/FluxSamplingCol0Fum2), a genome-scale metabolic model of Arabidopsis thaliana: 10 reactions and 11 genes.

1. ATP PR-transferase, EC 2.4.2.17
   5-Phosphoribosyl 1-pyrophosphate + Adenosine triphosphate => H+, proton + 5-Phosphoribosyl-ATP + Diphosphate, Pyrophosphate  (chloroplast)
   Genes: ATP-PRT1 or ATP-PRT2 Closed in the default model.

2. Pr-ATP diphosphatase, EC 3.6.1.31
   5-Phosphoribosyl-ATP + H2O, water => 2 H+, proton + 5-Phosphoribosyl-AMP + Diphosphate, Pyrophosphate  (chloroplast)
   Genes: AT-IE Closed in the default model.

3. Pr-AMP cyclohydrolase, EC 3.5.4.19
   H2O, water + 5-Phosphoribosyl-AMP => 1-(5-Phosphoribosyl)-5-[(5-phosphoribosylamino)methylideneamino]imidazole-4-carboxamide  (chloroplast)
   Genes: AT-IE Closed in the default model.

4. P-AICAR-P isomerase, EC 5.3.1.16
   1-(5-Phosphoribosyl)-5-[(5-phosphoribosylamino)methylideneamino]imidazole-4-carboxamide => 5-[(5-phospho-1-deoxyribulos-1-ylamino)methylideneamino]-1-(5-phosphoribosyl)imidazole-4-carboxamide  (chloroplast)
   Genes: APG10 Closed in the default model.

5. ImGP synthase, EC 2.4.2.-, 4.1.3.-
   5-[(5-phospho-1-deoxyribulos-1-ylamino)methylideneamino]-1-(5-phosphoribosyl)imidazole-4-carboxamide + Glutamine => Glutamate + Erythro-1-imidazol-4-glycerol 3-phosphate + 5-Amino-1-(5-Phospho-D-ribosyl)imidazole-4-carboxamide  (chloroplast)
   Genes: AT-HF Closed in the default model.

6. ImGP dehydratase, EC 4.2.1.19
   Erythro-1-imidazol-4-glycerol 3-phosphate => Imidazole acetol-phosphate + H2O, water  (chloroplast)
   Genes: IGPD or HISN5B Closed in the default model.

7. Hisol-P phosphatase, EC 3.1.3.15
   Histidinol phosphate + H2O, water => Orthophosphate + Histidinol  (chloroplast)
   Genes: IMPL2 Closed in the default model.

8. Hisol-P dehydrogenase, EC 1.1.1.23
   Histidinol + Nicotinamide adenine dinucleotide => Nicotinamide adenine dinucleotide - reduced + 2 H+, proton + Histidinal  (chloroplast)
   Genes: HDH Closed in the default model.

9. Hisal-P dehydrogenase, EC 1.1.1.23
   Nicotinamide adenine dinucleotide + H2O, water + Histidinal => Nicotinamide adenine dinucleotide - reduced + H+, proton + Histidine  (chloroplast)
   Genes: HDH Closed in the default model.

10. Hisol-P transaminase, EC 2.6.1.9
   Glutamate + Imidazole acetol-phosphate => Histidinol phosphate + alpha-Ketoglutarate, 2-Oxoglutarate  (chloroplast)
   Genes: HPA1 or HISN6B Closed in the default model.

Subsystem: histidine synthesis